Generated by getModelFromHomology using iCre (pramotec/GSMN_chlamy): Purine metabolism (part 1 of 2)
Organism: an organism or community that the file does not name
118 reactions and 257 genes.

1. ATP:adenylylsulfate 3'-phosphotransferase, chloroplast (AASPh), EC 2.7.1.25
   Adenosine 5'-phosphosulfate + ATP → ADP + H+ + 3'-Phosphoadenylyl sulfate  (chloroplast)
   Genes: g7762.t1
   Note: Included by getModelFromHomology

2. ATP:adenylylsulfate 3'-phosphotransferase, mitochondria (AASPm), EC 2.7.1.25
   Adenosine 5'-phosphosulfate + ATP → ADP + H+ + 3'-Phosphoadenylyl sulfate  (mitochondria)
   Genes: g7762.t1
   Note: Included by getModelFromHomology

3. ADP:ATP adenylyltransferase (ADATT), EC 2.7.7.53
   ADP + ATP + H+ → P1,P4-Bis(5'-adenosyl) tetraphosphate + Phosphate  (nucleus)
   Genes: g4404.t1
   Note: Included by getModelFromHomology

4. bis(5'-nucleosyl)-tetraphosphatase (symmetrical) (BTPS), EC 3.6.1.41
   P1,P4-Bis(5'-adenosyl) tetraphosphate + H2O → 2 ADP + 2 H+  (nucleus)
   Genes: g14742.t1 or g822.t1
   Note: Included by getModelFromHomology

5. adenylate cyclase (ADEC)
   ATP → cAMP + Diphosphate  (cytosol)
   Genes: g114.t1 or g9842.t1 or g10153.t1 or g10255.t1 or g11149.t1 or g1168.t1 or g12210.t1 or g12619.t1 or g1306.t1 or g13486.t1 or g14389.t1 or g14500.t1 or g1481.t1 or g1486.t1 or g1505.t1 or g1542.t1 or g1558.t1 or g15690.t1 or g1601.t1 or g1661.t1 or g17378.t1 or g18181.t1 or g2687.t1 or g2897.t1 or g3825.t1 or g3843.t1 or g4060.t1 or g5012.t1 or g5751.t1 or g5950.t1 or g5953.t1 or g5969.t1 or g6430.t1 or g6445.t1 or g678.t1 or g6844.t1 or g7183.t1 or g7693.t1 or g7909.t1 or g8839.t1 or g9019.t1 or g9218.t1 or g9252.t1 or g941.t1 or g9883.t1 or g9961.t1 or g10153.t1 or g10255.t1 or g10922.t1 or g11149.t1 or g12210.t1 or g1306.t1 or g13486.t1 or g14500.t1 or g1481.t1 or g1486.t1 or g1505.t1 or g1542.t1 or g15484.t1 or g1558.t1 or g1601.t1 or g16243.t1 or g17378.t1 or g1751.t1 or g2687.t1 or g2897.t1 or g2922.t1 or g355.t1 or g3825.t1 or g3843.t1 or g4060.t1 or g4215.t1 or g4765.t1 or g5950.t1 or g5953.t1 or g5969.t1 or g6445.t1 or g678.t1 or g6794.t1 or g6844.t1 or g7183.t1 or g7693.t1 or g7909.t1 or g8150.t1 or g8839.t1 or g9078.t1 or g9089.t1 or g9218.t1 or g9252.t1 or g9360.t1 or g941.t1 or g9883.t1 or g9961.t1 or g10153.t1 or g10255.t1 or g10922.t1 or g11149.t1 or g12210.t1 or g1306.t1 or g13486.t1 or g14389.t1 or g1481.t1 or g1486.t1 or g1505.t1 or g1542.t1 or g1551.t1 or g1558.t1 or g1601.t1 or g1661.t1 or g1751.t1 or g2432.t1 or g2687.t1 or g2897.t1 or g2922.t1 or g316.t1 or g3825.t1 or g3843.t1 or g4060.t1 or g4215.t1 or g5012.t1 or g5950.t1 or g5953.t1 or g5969.t1 or g6445.t1 or g678.t1 or g6844.t1 or g7183.t1 or g7693.t1 or g7909.t1 or g8150.t1 or g8839.t1 or g9078.t1 or g9089.t1 or g9218.t1 or g9252.t1 or g9360.t1 or g941.t1 or g9883.t1 or g9961.t1 or g10390.t1 or g10570.t1 or g10785.t1 or g12388.t1 or g12920.t1 or g13088.t1 or g13618.t1 or g178.t1 or g2107.t1 or g2385.t1 or g2464.t1 or g2493.t1 or g2503.t1 or g3023.t1 or g3208.t1 or g3291.t1 or g4114.t1 or g4765.t1 or g5251.t1 or g6086.t1 or g6636.t1 or g704.t1 or g7641.t1 or g8072.t1 or g8989.t1 or g10153.t1 or g10255.t1 or g11149.t1 or g1168.t1 or g12619.t1 or g1306.t1 or g13486.t1 or g14389.t1 or g14500.t1 or g1481.t1 or g1486.t1 or g1505.t1 or g1542.t1 or g1558.t1 or g1601.t1 or g1661.t1 or g17378.t1 or g1751.t1 or g2687.t1 or g2897.t1 or g2922.t1 or g3825.t1 or g3843.t1 or g4060.t1 or g5012.t1 or g5751.t1 or g5950.t1 or g5953.t1 or g5969.t1 or g678.t1 or g6844.t1 or g7183.t1 or g7693.t1 or g7909.t1 or g9078.t1 or g9252.t1 or g941.t1 or g9883.t1 or g10153.t1 or g10255.t1 or g10922.t1 or g11149.t1 or g12210.t1 or g1306.t1 or g14389.t1 or g14500.t1 or g1481.t1 or g1486.t1 or g1505.t1 or g1542.t1 or g1551.t1 or g1558.t1 or g15971.t1 or g1661.t1 or g17378.t1 or g1751.t1 or g2687.t1 or g2897.t1 or g2922.t1 or g3825.t1 or g3843.t1 or g4060.t1 or g4215.t1 or g468.t1 or g5751.t1 or g5953.t1 or g5969.t1 or g6445.t1 or g678.t1 or g6844.t1 or g7183.t1 or g7639.t1 or g7693.t1 or g7909.t1 or g8150.t1 or g8839.t1 or g9019.t1 or g9078.t1 or g9089.t1 or g9218.t1 or g9252.t1 or g9360.t1 or g941.t1 or g9883.t1 or g9961.t1 or g10153.t1 or g10255.t1 or g10294.t1 or g10922.t1 or g11149.t1 or g12210.t1 or g1306.t1 or g13486.t1 or g14389.t1 or g14500.t1 or g1481.t1 or g1486.t1 or g1505.t1 or g1542.t1 or g1551.t1 or g1558.t1 or g15971.t1 or g1661.t1 or g17378.t1 or g1751.t1 or g2432.t1 or g2687.t1 or g2897.t1 or g2922.t1 or g355.t1 or g3825.t1 or g3843.t1 or g4060.t1 or g4215.t1 or g468.t1 or g4765.t1 or g5751.t1 or g5950.t1 or g5953.t1 or g5969.t1 or g6445.t1 or g678.t1 or g6844.t1 or g6936.t1 or g7183.t1 or g7693.t1 or g7909.t1 or g8150.t1 or g8839.t1 or g9078.t1 or g9089.t1 or g9218.t1 or g9252.t1 or g9360.t1 or g941.t1 or g9883.t1 or g9961.t1
   Note: Included by getModelFromHomology

6. adenosine 3',5'-phosphate 5'-nucleotidohydrolase (APN)
   cAMP + H2O → AMP + H+  (cytosol)
   Genes: g10590.t1 or g11617.t1 or g11691.t1 or g12291.t1 or g12770.t1 or g13236.t1 or g14462.t1 or g15111.t1 or g15394.t1 or g15597.t1 or g16203.t1 or g17455.t1 or g265.t1 or g3021.t1 or g3178.t1 or g383.t1 or g4173.t1 or g5073.t1 or g621.t1 or g7402.t1 or g7684.t1 or g8232.t1 or g8241.t1 or g8676.t1 or g9154.t1 or g9482.t1 or g9524.t1 or g11617.t1 or g11691.t1 or g12770.t1 or g13236.t1 or g15394.t1 or g16203.t1 or g17455.t1 or g265.t1 or g3021.t1 or g3178.t1 or g4173.t1 or g5073.t1 or g621.t1 or g7402.t1 or g7684.t1 or g8232.t1 or g8241.t1 or g8676.t1 or g9154.t1 or g9482.t1 or g9524.t1 or g10590.t1 or g11617.t1 or g11691.t1 or g12291.t1 or g12770.t1 or g13236.t1 or g14462.t1 or g15111.t1 or g15597.t1 or g16203.t1 or g17455.t1 or g3021.t1 or g3178.t1 or g383.t1 or g4173.t1 or g5073.t1 or g621.t1 or g7402.t1 or g7684.t1 or g8232.t1 or g8241.t1 or g8676.t1 or g9154.t1 or g9482.t1 or g9524.t1 or g10590.t1 or g11617.t1 or g11691.t1 or g12291.t1 or g12744.t1 or g12770.t1 or g13236.t1 or g14412.t1 or g14462.t1 or g15111.t1 or g15394.t1 or g15597.t1 or g16203.t1 or g17455.t1 or g265.t1 or g3021.t1 or g3178.t1 or g383.t1 or g4173.t1 or g4174.t1 or g5073.t1 or g621.t1 or g7402.t1 or g7684.t1 or g8232.t1 or g8241.t1 or g8676.t1 or g9062.t1 or g9154.t1 or g9482.t1 or g9524.t1 or g10590.t1 or g11691.t1 or g12291.t1 or g12770.t1 or g13236.t1 or g14462.t1 or g15111.t1 or g15394.t1 or g16203.t1 or g17455.t1 or g265.t1 or g3021.t1 or g3178.t1 or g383.t1 or g4173.t1 or g4174.t1 or g5073.t1 or g5863.t1 or g621.t1 or g7402.t1 or g7684.t1 or g8232.t1 or g8241.t1 or g8676.t1 or g9062.t1 or g9154.t1 or g9482.t1 or g9524.t1 or g10590.t1 or g11617.t1 or g12770.t1 or g13236.t1 or g15394.t1 or g15597.t1 or g16203.t1 or g17067.t1 or g265.t1 or g3021.t1 or g3178.t1 or g383.t1 or g621.t1 or g7402.t1 or g7684.t1 or g8232.t1 or g8241.t1 or g8676.t1 or g9154.t1 or g9482.t1 or g10590.t1 or g11617.t1 or g11691.t1 or g12770.t1 or g13236.t1 or g14462.t1 or g15111.t1 or g15394.t1 or g16203.t1 or g17455.t1 or g265.t1 or g3021.t1 or g3178.t1 or g383.t1 or g4173.t1 or g4174.t1 or g5073.t1 or g621.t1 or g7402.t1 or g7684.t1 or g8232.t1 or g8241.t1 or g8676.t1 or g9062.t1 or g9154.t1 or g9482.t1 or g9524.t1 or g10590.t1 or g11617.t1 or g11691.t1 or g12291.t1 or g12770.t1 or g13236.t1 or g14412.t1 or g14462.t1 or g15111.t1 or g15394.t1 or g16203.t1 or g17455.t1 or g3021.t1 or g3178.t1 or g383.t1 or g4173.t1 or g5073.t1 or g621.t1 or g7402.t1 or g7684.t1 or g8232.t1 or g8241.t1 or g8676.t1 or g9154.t1 or g9482.t1 or g9524.t1 or g13702.t1 or g14547.t1 or g3597.t1 or g14547.t1 or g17455.t1 or g3597.t1
   Note: Included by getModelFromHomology

7. adenylate cyclase, nucleus (ADECn), EC 4.6.1.1
   ATP → cAMP + Diphosphate  (nucleus)
   Genes: g114.t1 or g9842.t1 or g10153.t1 or g10255.t1 or g11149.t1 or g1168.t1 or g12210.t1 or g12619.t1 or g1306.t1 or g13486.t1 or g14389.t1 or g14500.t1 or g1481.t1 or g1486.t1 or g1505.t1 or g1542.t1 or g1558.t1 or g15690.t1 or g1601.t1 or g1661.t1 or g17378.t1 or g18181.t1 or g2687.t1 or g2897.t1 or g3825.t1 or g3843.t1 or g4060.t1 or g5012.t1 or g5751.t1 or g5950.t1 or g5953.t1 or g5969.t1 or g6430.t1 or g6445.t1 or g678.t1 or g6844.t1 or g7183.t1 or g7693.t1 or g7909.t1 or g8839.t1 or g9019.t1 or g9218.t1 or g9252.t1 or g941.t1 or g9883.t1 or g9961.t1 or g10153.t1 or g10255.t1 or g10922.t1 or g11149.t1 or g12210.t1 or g1306.t1 or g13486.t1 or g14500.t1 or g1481.t1 or g1486.t1 or g1505.t1 or g1542.t1 or g15484.t1 or g1558.t1 or g1601.t1 or g16243.t1 or g17378.t1 or g1751.t1 or g2687.t1 or g2897.t1 or g2922.t1 or g355.t1 or g3825.t1 or g3843.t1 or g4060.t1 or g4215.t1 or g4765.t1 or g5950.t1 or g5953.t1 or g5969.t1 or g6445.t1 or g678.t1 or g6794.t1 or g6844.t1 or g7183.t1 or g7693.t1 or g7909.t1 or g8150.t1 or g8839.t1 or g9078.t1 or g9089.t1 or g9218.t1 or g9252.t1 or g9360.t1 or g941.t1 or g9883.t1 or g9961.t1 or g10153.t1 or g10255.t1 or g10922.t1 or g11149.t1 or g12210.t1 or g1306.t1 or g13486.t1 or g14389.t1 or g1481.t1 or g1486.t1 or g1505.t1 or g1542.t1 or g1551.t1 or g1558.t1 or g1601.t1 or g1661.t1 or g1751.t1 or g2432.t1 or g2687.t1 or g2897.t1 or g2922.t1 or g316.t1 or g3825.t1 or g3843.t1 or g4060.t1 or g4215.t1 or g5012.t1 or g5950.t1 or g5953.t1 or g5969.t1 or g6445.t1 or g678.t1 or g6844.t1 or g7183.t1 or g7693.t1 or g7909.t1 or g8150.t1 or g8839.t1 or g9078.t1 or g9089.t1 or g9218.t1 or g9252.t1 or g9360.t1 or g941.t1 or g9883.t1 or g9961.t1 or g10390.t1 or g10570.t1 or g10785.t1 or g12388.t1 or g12920.t1 or g13088.t1 or g13618.t1 or g178.t1 or g2107.t1 or g2385.t1 or g2464.t1 or g2493.t1 or g2503.t1 or g3023.t1 or g3208.t1 or g3291.t1 or g4114.t1 or g4765.t1 or g5251.t1 or g6086.t1 or g6636.t1 or g704.t1 or g7641.t1 or g8072.t1 or g8989.t1 or g10153.t1 or g10255.t1 or g11149.t1 or g1168.t1 or g12619.t1 or g1306.t1 or g13486.t1 or g14389.t1 or g14500.t1 or g1481.t1 or g1486.t1 or g1505.t1 or g1542.t1 or g1558.t1 or g1601.t1 or g1661.t1 or g17378.t1 or g1751.t1 or g2687.t1 or g2897.t1 or g2922.t1 or g3825.t1 or g3843.t1 or g4060.t1 or g5012.t1 or g5751.t1 or g5950.t1 or g5953.t1 or g5969.t1 or g678.t1 or g6844.t1 or g7183.t1 or g7693.t1 or g7909.t1 or g9078.t1 or g9252.t1 or g941.t1 or g9883.t1 or g10153.t1 or g10255.t1 or g10922.t1 or g11149.t1 or g12210.t1 or g1306.t1 or g14389.t1 or g14500.t1 or g1481.t1 or g1486.t1 or g1505.t1 or g1542.t1 or g1551.t1 or g1558.t1 or g15971.t1 or g1661.t1 or g17378.t1 or g1751.t1 or g2687.t1 or g2897.t1 or g2922.t1 or g3825.t1 or g3843.t1 or g4060.t1 or g4215.t1 or g468.t1 or g5751.t1 or g5953.t1 or g5969.t1 or g6445.t1 or g678.t1 or g6844.t1 or g7183.t1 or g7639.t1 or g7693.t1 or g7909.t1 or g8150.t1 or g8839.t1 or g9019.t1 or g9078.t1 or g9089.t1 or g9218.t1 or g9252.t1 or g9360.t1 or g941.t1 or g9883.t1 or g9961.t1 or g10153.t1 or g10255.t1 or g10294.t1 or g10922.t1 or g11149.t1 or g12210.t1 or g1306.t1 or g13486.t1 or g14389.t1 or g14500.t1 or g1481.t1 or g1486.t1 or g1505.t1 or g1542.t1 or g1551.t1 or g1558.t1 or g15971.t1 or g1661.t1 or g17378.t1 or g1751.t1 or g2432.t1 or g2687.t1 or g2897.t1 or g2922.t1 or g355.t1 or g3825.t1 or g3843.t1 or g4060.t1 or g4215.t1 or g468.t1 or g4765.t1 or g5751.t1 or g5950.t1 or g5953.t1 or g5969.t1 or g6445.t1 or g678.t1 or g6844.t1 or g6936.t1 or g7183.t1 or g7693.t1 or g7909.t1 or g8150.t1 or g8839.t1 or g9078.t1 or g9089.t1 or g9218.t1 or g9252.t1 or g9360.t1 or g941.t1 or g9883.t1 or g9961.t1
   Note: Included by getModelFromHomology

8. adenosine 3',5'-phosphate 5'-nucleotidohydrolase, nucleus (APNn), EC 3.1.4.17, 3.1.4.53
   cAMP + H2O → AMP + H+  (nucleus)
   Genes: g10590.t1 or g11617.t1 or g11691.t1 or g12291.t1 or g12770.t1 or g13236.t1 or g14462.t1 or g15111.t1 or g15394.t1 or g15597.t1 or g16203.t1 or g17455.t1 or g265.t1 or g3021.t1 or g3178.t1 or g383.t1 or g4173.t1 or g5073.t1 or g621.t1 or g7402.t1 or g7684.t1 or g8232.t1 or g8241.t1 or g8676.t1 or g9154.t1 or g9482.t1 or g9524.t1 or g11617.t1 or g11691.t1 or g12770.t1 or g13236.t1 or g15394.t1 or g16203.t1 or g17455.t1 or g265.t1 or g3021.t1 or g3178.t1 or g4173.t1 or g5073.t1 or g621.t1 or g7402.t1 or g7684.t1 or g8232.t1 or g8241.t1 or g8676.t1 or g9154.t1 or g9482.t1 or g9524.t1 or g10590.t1 or g11617.t1 or g11691.t1 or g12291.t1 or g12770.t1 or g13236.t1 or g14462.t1 or g15111.t1 or g15597.t1 or g16203.t1 or g17455.t1 or g3021.t1 or g3178.t1 or g383.t1 or g4173.t1 or g5073.t1 or g621.t1 or g7402.t1 or g7684.t1 or g8232.t1 or g8241.t1 or g8676.t1 or g9154.t1 or g9482.t1 or g9524.t1 or g10590.t1 or g11617.t1 or g11691.t1 or g12291.t1 or g12744.t1 or g12770.t1 or g13236.t1 or g14412.t1 or g14462.t1 or g15111.t1 or g15394.t1 or g15597.t1 or g16203.t1 or g17455.t1 or g265.t1 or g3021.t1 or g3178.t1 or g383.t1 or g4173.t1 or g4174.t1 or g5073.t1 or g621.t1 or g7402.t1 or g7684.t1 or g8232.t1 or g8241.t1 or g8676.t1 or g9062.t1 or g9154.t1 or g9482.t1 or g9524.t1 or g10590.t1 or g11691.t1 or g12291.t1 or g12770.t1 or g13236.t1 or g14462.t1 or g15111.t1 or g15394.t1 or g16203.t1 or g17455.t1 or g265.t1 or g3021.t1 or g3178.t1 or g383.t1 or g4173.t1 or g4174.t1 or g5073.t1 or g5863.t1 or g621.t1 or g7402.t1 or g7684.t1 or g8232.t1 or g8241.t1 or g8676.t1 or g9062.t1 or g9154.t1 or g9482.t1 or g9524.t1 or g10590.t1 or g11617.t1 or g12770.t1 or g13236.t1 or g15394.t1 or g15597.t1 or g16203.t1 or g17067.t1 or g265.t1 or g3021.t1 or g3178.t1 or g383.t1 or g621.t1 or g7402.t1 or g7684.t1 or g8232.t1 or g8241.t1 or g8676.t1 or g9154.t1 or g9482.t1 or g10590.t1 or g11617.t1 or g11691.t1 or g12770.t1 or g13236.t1 or g14462.t1 or g15111.t1 or g15394.t1 or g16203.t1 or g17455.t1 or g265.t1 or g3021.t1 or g3178.t1 or g383.t1 or g4173.t1 or g4174.t1 or g5073.t1 or g621.t1 or g7402.t1 or g7684.t1 or g8232.t1 or g8241.t1 or g8676.t1 or g9062.t1 or g9154.t1 or g9482.t1 or g9524.t1 or g10590.t1 or g11617.t1 or g11691.t1 or g12291.t1 or g12770.t1 or g13236.t1 or g14412.t1 or g14462.t1 or g15111.t1 or g15394.t1 or g16203.t1 or g17455.t1 or g3021.t1 or g3178.t1 or g383.t1 or g4173.t1 or g5073.t1 or g621.t1 or g7402.t1 or g7684.t1 or g8232.t1 or g8241.t1 or g8676.t1 or g9154.t1 or g9482.t1 or g9524.t1 or g13702.t1 or g14547.t1 or g3597.t1 or g14547.t1 or g17455.t1 or g3597.t1
   Note: Included by getModelFromHomology

9. adenosine kinase, mitochondria (ADNKm)
   Adenosine + ATP → ADP + AMP + H+  (mitochondria)
   Genes: g5187.t1
   Note: Included by getModelFromHomology

10. ADP-apyrase (ADPA)
   ADP + H2O → AMP + H+ + Phosphate  (cytosol)
   Genes: g3476.t1 or g3476.t1 or g1631.t1 or g2629.t1 or g3266.t1
   Note: Included by getModelFromHomology

11. adenylosuccinate synthase, chloroplast (ADSSh), EC 6.3.4.4
   L-Aspartate + GTP + IMP → N6-(1,2-Dicarboxyethyl)-AMP + GDP + 3 H+ + Phosphate  (chloroplast)
   Genes: g12715.t1
   Note: Included by getModelFromHomology

12. dGTP:pyruvate 2-O-phosphotransferase, mitochondria (AGPOPm), EC 2.7.1.40
   dGDP + 2 H+ + Phosphoenolpyruvate → dGTP + Pyruvate  (mitochondria)
   Genes: g11873.t1 or g1325.t1 or g1829.t1 or g2634.t1 or g2900.t1 or g11873.t1 or g1325.t1 or g15695.t1 or g17213.t1 or g2634.t1 or g7783.t1 or g9273.t1 or g1325.t1 or g1829.t1 or g2634.t1 or g2900.t1 or g1325.t1 or g1829.t1 or g2634.t1 or g2900.t1 or g11873.t1 or g1325.t1 or g9273.t1 or g11873.t1 or g1325.t1 or g9273.t1 or g11873.t1 or g1325.t1 or g9273.t1 or g11873.t1 or g1325.t1 or g2634.t1 or g9273.t1
   Note: Included by getModelFromHomology

13. ATP:GMP phosphotransferase (AGPTf)
   ATP + GMP → ADP + GDP  (flagellum)
   Genes: g1598.t1 or g16496.t1 or g4791.t1
   Note: Included by getModelFromHomology

14. AMP-5'-nucleotidase (AMP5N)
   AMP + H2O → Adenosine + Phosphate  (cytosol)
   Genes: g15170.t1 or g16433.t1 or g2567.t1 or g3912.t1 or g5808.t1
   Note: Included by getModelFromHomology

15. adenosine deaminase (ADNDA)
   Adenosine + H2O + H+ → Inosine + Ammonium  (cytosol)
   Genes: g12097.t1 or g12476.t1 or g12117.t1 or g3650.t1
   Note: Included by getModelFromHomology

16. Inosine ribohydrolase (ISRH)
   H2O + Inosine → Hypoxanthine + D-Ribose  (cytosol)
   Genes: g10751.t1 or g5204.t1 or g9226.t1
   Note: Included by getModelFromHomology

17. hypoxanthine phosphoribosyltransferase (HPRT)
   Hypoxanthine + 5-Phospho-alpha-D-ribose 1-diphosphate ⇌ IMP + Diphosphate  (cytosol)
   Genes: g3389.t1 or g11856.t1 or g3389.t1
   Note: Included by getModelFromHomology

18. adenylosuccinate synthase (ADSS), EC 6.3.4.4
   L-Aspartate + GTP + IMP → N6-(1,2-Dicarboxyethyl)-AMP + GDP + 2 H+ + Phosphate  (cytosol)
   Genes: g12715.t1
   Note: Included by getModelFromHomology

19. N6-(1,2-dicarboxyethyl)AMP AMP-lyase (fumarate-forming) (AAL_fum)
   N6-(1,2-Dicarboxyethyl)-AMP → AMP + Fumarate  (cytosol)
   Genes: g16049.t1 or g17669.t1 or OLD_iCre_Cre13.g565321.t1.1
   Note: Included by getModelFromHomology

20. 1-(5'-Phosphoribosyl)-5-amino-4-(N-succinocarboxamide)-imidazole AMP-lyase (AIAL)
   (S)-2-[5-Amino-1-(5-phospho-D-ribosyl)imidazole-4-carboxamido]succinate ⇌ 5-Amino-1-(5-Phospho-D-ribosyl)imidazole-4-carboxamide + Fumarate  (cytosol)
   Genes: g16049.t1 or g17669.t1 or OLD_iCre_Cre13.g565321.t1.1
   Note: Included by getModelFromHomology

21. phosphoribosylaminoimidazolecarboxamide formyltransferase (FPAIF)
   10-Formyltetrahydrofolate + 5-Amino-1-(5-Phospho-D-ribosyl)imidazole-4-carboxamide ⇌ 5-Formamido-1-(5-phospho-D-ribosyl)imidazole-4-carboxamide + 5,6,7,8-Tetrahydrofolate  (cytosol)
   Genes: g11164.t1 or g13713.t1
   Note: Included by getModelFromHomology

22. IMP cyclohydrolase (ICH)
   5-Formamido-1-(5-phospho-D-ribosyl)imidazole-4-carboxamide ⇌ H2O + IMP  (cytosol)
   Genes: g11164.t1 or g13713.t1
   Note: Included by getModelFromHomology

23. IMP-5'-nucleotidase (I5NT)
   H2O + IMP → Inosine + Phosphate  (cytosol)
   Genes: g15170.t1 or g16433.t1 or g2567.t1 or g3912.t1 or g5808.t1
   Note: Included by getModelFromHomology

24. IMP dehydrogenase (IMPD), EC 1.1.1.205
   H2O + IMP + NAD+ → H+ + NADH + Xanthosine 5'-phosphate  (cytosol)
   Genes: g8910.t1
   Note: Included by getModelFromHomology

25. GMP synthase, cytosol (GMPS), EC 6.3.5.2
   ATP + Ammonium + Xanthosine 5'-phosphate → AMP + GMP + 2 H+ + Diphosphate  (cytosol)
   Genes: g8345.t1
   Note: Included by getModelFromHomology

26. ATP:GMP phosphotransferase (AGPT)
   ATP + GMP → ADP + GDP  (cytosol)
   Genes: g9472.t1 or g1598.t1 or g4791.t1 or g12639.t1 or g1598.t1 or g16496.t1 or g18118.t1 or g4791.t1
   Note: Included by getModelFromHomology

27. GMP-5'-nucleotidase (GMP5N), EC 3.1.3.5
   GMP + H2O → Guanosine + H+ + Phosphate  (cytosol)
   Genes: g15170.t1 or g16433.t1 or g2567.t1 or g3912.t1 or g5808.t1
   Note: Included by getModelFromHomology

28. ribosylpyrimidine nucleosidase (RSPN)
   Guanosine + H2O → Guanine + D-Ribose  (cytosol)
   Genes: g9226.t1 or g9226.t1
   Note: Included by getModelFromHomology

29. GMP:diphosphate 5-phospho-alpha-D-ribosyltransferase (GPAR), EC 2.4.2.22, 2.4.2.7, 2.4.2.8
   Guanine + H+ + 5-Phospho-alpha-D-ribose 1-diphosphate ⇌ GMP + Diphosphate  (cytosol)
   Genes: g3535.t1 or g3389.t1 or g11856.t1 or g3389.t1
   Note: Included by getModelFromHomology

30. guanine deaminase (GUAD), EC 3.5.4.3
   Guanine + H2O + 2 H+ → Ammonium + Xanthine  (cytosol)
   Genes: g12367.t1
   Note: Included by getModelFromHomology

31. xanthine dehydrogenase (XNDH)
   H2O + NAD+ + Xanthine → H+ + NADH + Urate  (cytosol)
   Genes: g13777.t1 or g15505.t1 or g17227.t1 or g17725.t1
   Note: Included by getModelFromHomology

32. XMP:pyrophosphate phosphoribosyltransferase (XPPRT)
   5-Phospho-alpha-D-ribose 1-diphosphate + Xanthine ⇌ Diphosphate + Xanthosine 5'-phosphate  (cytosol)
   Genes: g3389.t1 or g11856.t1 or g3389.t1
   Note: Included by getModelFromHomology

33. GMP synthase (glutamine-hydrolysing), cytosol (GMPS_glu)
   ATP + L-Glutamine + H2O + Xanthosine 5'-phosphate → AMP + L-Glutamate + GMP + 2 H+ + Diphosphate  (cytosol)
   Genes: g8345.t1
   Note: Included by getModelFromHomology

34. XMP-5'-nucleotidase (X5NT)
   H2O + Xanthosine 5'-phosphate → Phosphate + Xanthosine  (cytosol)
   Genes: g15170.t1 or g16433.t1 or g2567.t1 or g3912.t1 or g5808.t1
   Note: Included by getModelFromHomology

35. Xanthosine ribohydrolase (XTSNRH)
   H2O + Xanthosine → D-Ribose + Xanthine  (cytosol)
   Genes: g9226.t1 or g9226.t1
   Note: Included by getModelFromHomology

36. phosphoribosylglycinamide formyltransferase, cytosol (FPGFT)
   10-Formyltetrahydrofolate + N1-(5-Phospho-D-ribosyl)glycinamide ⇌ N2-Formyl-N1-(5-phospho-D-ribosyl)glycinamide + H+ + 5,6,7,8-Tetrahydrofolate  (cytosol)
   Genes: g2168.t1
   Note: Included by getModelFromHomology

37. phosphoribosylformylglycinamidine synthase (PRFGS), EC 6.3.5.3
   ATP + N2-Formyl-N1-(5-phospho-D-ribosyl)glycinamide + L-Glutamine + H2O → ADP + 2-(Formamido)-N1-(5-phospho-D-ribosyl)acetamidine + L-Glutamate + H+ + Phosphate  (cytosol)
   Genes: g6545.t1 or g7707.t1
   Note: Included by getModelFromHomology

38. phosphoribosylformylglycinamidine cyclo-ligase (PRFGCL), EC 6.3.3.1
   ATP + 2-(Formamido)-N1-(5-phospho-D-ribosyl)acetamidine → ADP + 5-amino-1-(5-phospho-D-ribosyl)imidazole + Phosphate  (cytosol)
   Genes: g11117.t1
   Note: Included by getModelFromHomology

39. phosphoribosylaminoimidazole carboxylase, cytosol (PRAIC), EC 4.1.1.21
   5-amino-1-(5-phospho-D-ribosyl)imidazole + CO2 ⇌ 5-amino-1-(5-phospho-D-ribosyl)imidazole-4-carboxylate + 2 H+  (cytosol)
   Genes: g16676.t1 or g5720.t1
   Note: Included by getModelFromHomology

40. phosphoribosylaminoimidazolesuccinocarboxamide synthase, cytosol (PRAIS), EC 6.3.3.1
   5-amino-1-(5-phospho-D-ribosyl)imidazole-4-carboxylate + L-Aspartate + ATP → (S)-2-[5-Amino-1-(5-phospho-D-ribosyl)imidazole-4-carboxamido]succinate + ADP + H+ + Phosphate  (cytosol)
   Genes: g8967.t1
   Note: Included by getModelFromHomology

41. xanthine dehydrogenase (XANDH)
   H2O + Hypoxanthine + NAD+ → H+ + NADH + Xanthine  (cytosol)
   Genes: g13777.t1 or g15505.t1 or g17227.t1 or g17725.t1
   Note: Included by getModelFromHomology

42. adenosine kinase (ADNK)
   Adenosine + ATP → ADP + AMP + H+  (cytosol)
   Genes: g5187.t1
   Note: Included by getModelFromHomology

43. Adenosine ribohydrolase (ADRH)
   Adenosine + H2O → Adenine + D-Ribose  (cytosol)
   Genes: g9226.t1 or g9226.t1
   Note: Included by getModelFromHomology

44. AMP:diphosphate phospho-D-ribosyltransferase (APPRT)
   Adenine + 5-Phospho-alpha-D-ribose 1-diphosphate ⇌ AMP + Diphosphate  (cytosol)
   Genes: g3535.t1 or g3389.t1 or g11856.t1 or g3389.t1
   Note: Included by getModelFromHomology

45. AMP deaminase (AMPD)
   AMP + H2O + H+ → IMP + Ammonium  (cytosol)
   Genes: g135.t1
   Note: Included by getModelFromHomology

46. APS:ATP adenylyltransferase (APATT), EC 2.7.7.53
   Adenosine 5'-phosphosulfate + ATP → P1,P4-Bis(5'-adenosyl) tetraphosphate + Sulfate  (nucleus)
   Genes: g4404.t1
   Note: Included by getModelFromHomology

47. ADP-ribose diphosphatase (ARDP)
   ADPribose + H2O → AMP + 2 H+ + alpha-D-Ribose 5-phosphate  (cytosol)
   Genes: g11326.t1 or g1095.t1 or g1096.t1 or g1095.t1 or g1096.t1 or g12109.t1 or g5318.t1 or g10461.t1 or g10352.t1 or g11326.t1 or g13452.t1 or g13210.t1 or OLD_iCre_Cre03.g184400.t1.2 or g3560.t1
   Note: Included by getModelFromHomology

48. ribose-phosphate diphosphokinase (R5PDP)
   ATP + alpha-D-Ribose 5-phosphate → AMP + H+ + 5-Phospho-alpha-D-ribose 1-diphosphate  (cytosol)
   Genes: g5184.t1 or g3742.t1
   Note: Included by getModelFromHomology

49. 5-phosphoribosylamine:diphosphate phospho-alpha-D-ribosyltransferase (glutamate-amidating) (PRDPAR)
   L-Glutamine + H2O + 5-Phospho-alpha-D-ribose 1-diphosphate → L-Glutamate + Diphosphate + 5-Phospho-beta-D-ribosylamine  (cytosol)
   Genes: g5468.t1
   Note: Included by getModelFromHomology

50. phosphoribosylamine---glycine ligase (PPRGL), EC 6.3.4.13
   ATP + Glycine + 5-Phospho-beta-D-ribosylamine → ADP + N1-(5-Phospho-D-ribosyl)glycinamide + 2 H+ + Phosphate  (cytosol)
   Genes: g10021.t1 or g3975.t1 or g3975.t1
   Note: Included by getModelFromHomology

51. ATP:AMP phosphotransferase (ATAM)
   AMP + ATP → 2 ADP  (cytosol)
   Genes: g10401.t1 or g8983.t1 or g17645.t1 or g4234.t1
   Note: Included by getModelFromHomology

52. ATP:AMP phosphotransferase, flagella (ATAMf)
   AMP + ATP → 2 ADP  (flagellum)
   Genes: g1598.t1 or g16496.t1 or g4791.t1
   Note: Included by getModelFromHomology

53. ATP:AMP phosphotransferase, chloroplast (ATAMh), EC 2.7.4.3
   AMP + ATP → 2 ADP  (chloroplast)
   Genes: g10401.t1 or g7558.t1 or g8983.t1 or g17645.t1 or g4234.t1
   Note: Included by getModelFromHomology

54. ATP:AMP phosphotransferase, mitochondria (ATAMm)
   AMP + ATP → 2 ADP  (mitochondria)
   Genes: g8983.t1 or g17645.t1 or g4234.t1
   Note: Included by getModelFromHomology

55. ATP:dAMP phosphotransferase, chloroplast (ATDAMh), EC 2.7.4.11, 2.7.4.13, 2.7.4.3
   ATP + dAMP → ADP + dADP  (chloroplast)
   Genes: g10401.t1 or g7558.t1 or g8983.t1 or g17645.t1 or g4234.t1
   Note: Included by getModelFromHomology

56. ATP:dAMP phosphotransferase, mitochondria (ATDAMm), EC 2.7.4.11, 2.7.4.13, 2.7.4.3
   ATP + dAMP → ADP + dADP  (mitochondria)
   Genes: g8983.t1 or g17645.t1 or g4234.t1
   Note: Included by getModelFromHomology

57. dATP:pyruvate 2-O-phosphotransferase (DAPOP), EC 2.7.1.40
   dADP + H+ + Phosphoenolpyruvate → dATP + Pyruvate  (mitochondria)
   Genes: g11873.t1 or g1325.t1 or g1829.t1 or g2634.t1 or g2900.t1 or g11873.t1 or g1325.t1 or g2634.t1 or g7783.t1 or g9273.t1 or g11873.t1 or g1325.t1 or g15695.t1 or g17213.t1 or g2634.t1 or g7783.t1 or g9273.t1 or g1325.t1 or g1829.t1 or g2634.t1 or g2900.t1 or g1325.t1 or g1829.t1 or g2634.t1 or g2900.t1 or g11873.t1 or g1325.t1 or g9273.t1 or g11873.t1 or g1325.t1 or g9273.t1 or g11873.t1 or g1325.t1 or g9273.t1 or g11873.t1 or g1325.t1 or g2634.t1 or g9273.t1
   Note: Included by getModelFromHomology

58. nucleoside-diphosphate kinase, mitochondria (NDPKm)
   ATP + dADP → ADP + dATP  (mitochondria)
   Genes: g1080.t1 or g1639.t1
   Note: Included by getModelFromHomology

59. ATP:dGDP phosphotransferase, mitochondria (ATDGDm), EC 2.7.4.6
   ATP + dGDP + H+ → ADP + dGTP  (mitochondria)
   Genes: g1080.t1 or g1639.t1
   Note: Included by getModelFromHomology

60. ATP:GDP phosphotransferase (ATGD)
   ATP + GDP → ADP + GTP  (cytosol)
   Genes: g2065.t1 or g2753.t1 or g1080.t1 or g1639.t1 or g1080.t1 or g1639.t1 or g2065.t1 or g2753.t1 or g1080.t1 or g1639.t1
   Note: Included by getModelFromHomology

61. ATP:GDP phosphotransferase, mitochondria (ATGDm), EC 2.7.4.6
   ATP + GDP + H+ → ADP + GTP  (mitochondria)
   Genes: g1080.t1 or g1639.t1
   Note: Included by getModelFromHomology

62. ATP:IDP phosphotransferase, mitochondria (ATIDm)
   ATP + IDP → ADP + ITP  (mitochondria)
   Genes: g1080.t1 or g1639.t1
   Note: Included by getModelFromHomology

63. ATP phosphohydrolase (ATPPH)
   ATP + H2O → ADP + H+ + Phosphate  (cytosol)
   Genes: or OLD_iCre_Cre16.g682050.t1.1 or OLD_iCre_Cre16.g682050.t2.1 or g11727.t1 or g12325.t1 or g12415.t1 or g1631.t1 or g1768.t1 or g3101.t1 or g3476.t1 or g4650.t1 or g9829.t1
   Note: Included by getModelFromHomology

64. ATP phosphohydrolase, mitochondria (ATPPHm), EC 3.6.1.15, 3.6.1.3, 3.6.1.5
   ATP + H2O → ADP + H+ + Phosphate  (mitochondria)
   Genes: g11727.t1 or g12325.t1 or g12415.t1 or g1768.t1 or g3101.t1 or g4650.t1 or g9829.t1 or g3476.t1 or g3476.t1 or g1631.t1
   Note: Included by getModelFromHomology

65. bis(5'-adenosyl)-triphosphatase (BTP), EC 3.6.1.29
   P1,P3-Bis(5'-adenosyl) triphosphate + H2O → ADP + AMP + 2 H+  (nucleus)
   Genes: g1256.t1 or g13617.t1 or g15802.t1
   Note: Included by getModelFromHomology

66. 2'-Deoxyadenosine 5'-diphosphate:oxidized-thioredoxin 2'-oxidoreductase (DAOTO)
   ADP + Reduced thioredoxin → dADP + H2O + Oxidized thioredoxin  (cytosol)
   Genes: g1732.t1 and ((g11447.t1 or g262.t1) or (g11447.t1 or g262.t1)) and ((g15317.t1 or g3880.t1) or (g10811.t1 or g15317.t1 or g3880.t1))
   Note: Included by getModelFromHomology